Glutamate metabolism in Achromobacter xylosoxidans
Subsystem of Achromobacter xylosoxidans GCA_016599195.1 (cristalzucsd/Achromobacter_xylosoxidans), a genome-scale metabolic model of Achromobacter xylosoxidans. It holds 6 reactions and 12 genes.
The model file names no subsystems; reactions are grouped by the subsystem or pathway that their identifiers have in BiGG, VMH, KEGG or MetaCyc, so a group may be only a fragment of its pathway.

1. Glutaminase, EC 6.3.5.2, 4.3.3.6, 6.3.5.5, 1.4.7.1, 6.3.5.4, 3.5.1.2, 6.3.4.2, 1.4.1.13, 3.5.1.38
   H2O + L-Glutamine → Ammonium + L-Glutamate  (periplasm)
   Genes: (G_MBK1977448__46__1 and G_MBK1977449__46__1) or G_MBK1978939__46__1 or G_MBK1978613__46__1 or G_MBK1980608__46__1 or G_MBK1981763__46__1 or G_MBK1981764__46__1 or G_MBK1982307__46__1
   Rhea 15892, 15889; KEGG R00256; MetaNetX MNXR100030

2. Glutaminase, EC 6.3.5.2, 4.3.3.6, 6.3.5.5, 1.4.7.1, 6.3.5.4, 3.5.1.2, 6.3.4.2, 1.4.1.13, 3.5.1.38
   L-Glutamine + H2O → Ammonium + L-Glutamate  (cytoplasm)
   Genes: (G_MBK1977448__46__1 and G_MBK1977449__46__1) or G_MBK1978939__46__1 or G_MBK1978613__46__1 or G_MBK1980608__46__1 or G_MBK1981763__46__1 or G_MBK1981764__46__1 or G_MBK1982307__46__1
   Rhea 15892, 15889; KEGG R00256; MetaNetX MNXR100030

3. Glutamate Decarboxylase, EC 4.1.1.15
   H+ + L-Glutamate → 4-Aminobutanoate + CO2  (cytoplasm)
   Genes: G_MBK1978732__46__1
   Rhea 17787, 17785; KEGG R00261; MetaNetX MNXR95942

4. Glutamate dehydrogenase (NADP), EC 1.4.1.13, 1.4.1.3, 1.4.1.4
   Nicotinamide adenine dinucleotide phosphate + L-Glutamate + H2O ⇌ 2-Oxoglutarate + H+ + Ammonium + Nicotinamide adenine dinucleotide phosphate - reduced  (cytoplasm)
   Genes: G_MBK1982837__46__1 or G_MBK1979710__46__1 or (G_MBK1977448__46__1 and G_MBK1977449__46__1)
   Rhea 11613, 11614; KEGG R00248; MetaNetX MNXR100086

5. Glutamate synthase (NADPH), EC 1.4.1.13
   2-Oxoglutarate + H+ + L-Glutamine + Nicotinamide adenine dinucleotide phosphate - reduced → Nicotinamide adenine dinucleotide phosphate + 2 L-Glutamate  (cytoplasm)
   Genes: G_MBK1977448__46__1 and G_MBK1977449__46__1
   Rhea 15503, 15501; KEGG R00114; MetaNetX MNXR100291

6. Glutamine synthetase, EC 6.3.1.2
   Ammonium + ATP + L-Glutamate → H+ + ADP + Phosphate + L-Glutamine  (cytoplasm)
   Genes: G_MBK1979881__46__1
   Rhea 16172, 16171; KEGG R00253; MetaNetX MNXR100024

Genes: G_MBK1977448__46__1, G_MBK1977449__46__1, G_MBK1978939__46__1, G_MBK1978613__46__1, G_MBK1980608__46__1, G_MBK1981763__46__1, G_MBK1981764__46__1, G_MBK1982307__46__1, G_MBK1978732__46__1, G_MBK1982837__46__1, G_MBK1979710__46__1, G_MBK1979881__46__1